Ascorbate and aldarate metabolism in Streptococcus mutans U2A
Subsystem of AGORA2 Streptococcus mutans U2A, a genome-scale metabolic model of Streptococcus mutans U2A, version 2.01. It holds 3 reactions and 4 genes.

1. L-ascorbate 6-phosphate lactonase (ASCBPL), EC 3.1.1.-
   L-ascorbate-6-phosphate + Water → 3-keto-L-gulonate-6-phosphate + proton  (cytosol)
   Genes: SMU86_RS03720

2. galactarate dehydratase (GALCTD), EC 4.2.1.42
   D-Galactarate → 5-Dehydro-4-deoxy-D-glucarate + Water  (cytosol)
   Genes: WP_002299452.1 or SMU86_RS05120

3. L-Gulono-1,4-lactone lactonohydrolase (LGCN14LACH)
   L-gulono-1,4-lactone + Water ⇌ L-gulonate + proton  (cytosol)
   Genes: WP_002269454.1

Genes: SMU86_RS03720, WP_002299452.1, SMU86_RS05120, WP_002269454.1